One subsystem of 164 (SBRG/bigg_models), a genome-scale metabolic model of an organism or community that the file does not name: 15 reactions and 8 genes.

1. Murein polymerizing transglycosylase
   2 Undecaprenyl-diphospho-N-acetylmuramoyl-(N-acetylglucosamine)-L-ala-D-glu-meso-2,6-diaminopimeloyl-D-ala-D-ala [cytosol] → 2 H+ [cytosol] + 2 Undecaprenyl diphosphate [cytosol] + two linked disacharide pentapeptide murein units (uncrosslinked, middle of chain) [periplasm]
   Genes: (SFxv_3725 and SFxv_1223) or (SFxv_0148 and SFxv_1223) or (SFxv_1223 and SFxv_2820)

2. Murein crosslinking transpeptidase 1A:(A2pm->D-ala) (periplasm)
   two linked disacharide pentapeptide murein units (uncrosslinked, middle of chain) → two disacharide linked murein units, pentapeptide crosslinked tetrapeptide (A2pm->D-ala) (middle of chain) + D-Alanine  (periplasm)
   Genes: SFxv_0085 or SFxv_0713 or SFxv_0148 or SFxv_3725

3. Murein D,D-carboxypeptidase (murein5px4p) (periplasm), EC 3.4.16.4
   H2O + two disacharide linked murein units, pentapeptide crosslinked tetrapeptide (A2pm->D-ala) (middle of chain) → two disacharide linked murein units, tetrapeptide corsslinked tetrapeptide (A2pm->D-ala) (middle of chain) + D-Alanine  (periplasm)
   Genes: SFxv_0716 or SFxv_3535

4. Murein L,D-carboxypeptidase (murein5px4p) (periplasm), EC 3.4.17.13
   H2O + two disacharide linked murein units, pentapeptide crosslinked tetrapeptide (A2pm->D-ala) (middle of chain) → D-Alanyl-D-alanine + two disacharide linked murein units, tripeptide crosslinked tetrapeptide (A2pm->D-ala) (middle of chain)  (periplasm)

5. Murein crosslinking transpeptidase 1B:(A2pm->A2pm) (periplasm)
   two linked disacharide pentapeptide murein units (uncrosslinked, middle of chain) → two disacharide linked murein units, pentapeptide corsslinked tripeptide (A2pm->A2pm) (middle of chain) + D-Alanyl-D-alanine  (periplasm)
   Genes: SFxv_0148 or SFxv_3725

6. Murein L,D-carboxypeptidase (murein5px3p) (periplasm), EC 3.4.17.13
   two disacharide linked murein units, pentapeptide corsslinked tripeptide (A2pm->A2pm) (middle of chain) + H2O → D-Alanyl-D-alanine + two disacharide linked murein units, tripeptide crosslinked tripeptide (A2pm->A2pm) (middle of chain)  (periplasm)

7. Murein D,D-carboxypeptidase (murein5p5p) (periplasm), EC 3.4.16.4
   two linked disacharide pentapeptide murein units (uncrosslinked, middle of chain) + H2O → D-Alanine + two linked disacharide pentapeptide and tetrapeptide murein units (uncrosslinked, middle of chain)  (periplasm)
   Genes: SFxv_0716 or SFxv_3535

8. Murein D,D-carboxypeptidase (murein5p4p) (periplasm), EC 3.4.16.4
   H2O + two linked disacharide pentapeptide and tetrapeptide murein units (uncrosslinked, middle of chain) → D-Alanine + two linked disacharide tetrapeptide murein units (uncrosslinked, middle of chain)  (periplasm)
   Genes: SFxv_0716 or SFxv_3535

9. Murein L,D-carboxypeptidase (murein4p4p) (periplasm), EC 3.4.17.13
   two linked disacharide tetrapeptide murein units (uncrosslinked, middle of chain) + H2O → two linked disacharide tetrapeptide and tripeptide murein units (uncrosslinked, middle of chain) + D-Alanine  (periplasm)

10. Murein L,D-carboxypeptidase (murein4p3p) (periplasm), EC 3.4.17.13
   H2O + two linked disacharide tetrapeptide and tripeptide murein units (uncrosslinked, middle of chain) → D-Alanine + two linked disacharide tripeptide murein units (uncrosslinked, middle of chain)  (periplasm)

11. Murein L,D-carboxypeptidase (murein5p5p) (periplasm), EC 3.4.17.13
   two linked disacharide pentapeptide murein units (uncrosslinked, middle of chain) + H2O → D-Alanyl-D-alanine + two linked disacharide pentapeptide and tripeptide murein units (uncrosslinked, middle of chain)  (periplasm)

12. Murein D,D-carboxypeptidase (murein5p3p) (periplasm), EC 3.4.16.4
   H2O + two linked disacharide pentapeptide and tripeptide murein units (uncrosslinked, middle of chain) → D-Alanine + two linked disacharide tetrapeptide and tripeptide murein units (uncrosslinked, middle of chain)  (periplasm)
   Genes: SFxv_0716 or SFxv_3535

13. Murein polymerizing transglycosylase 2 (three linked units)
   Undecaprenyl-diphospho-N-acetylmuramoyl-(N-acetylglucosamine)-L-ala-D-glu-meso-2,6-diaminopimeloyl-D-ala-D-ala [cytosol] + two linked disacharide pentapeptide murein units (uncrosslinked, middle of chain) [periplasm] → H+ [cytosol] + Undecaprenyl diphosphate [cytosol] + three linked disacharide pentapeptide murein units (uncrosslinked, middle of chain) [periplasm]
   Genes: (SFxv_3725 and SFxv_1223) or (SFxv_0148 and SFxv_1223) or (SFxv_1223 and SFxv_2820)

14. Murein crosslinking transpeptidase 1A:(A2pm->D-ala) (periplasm)
   three linked disacharide pentapeptide murein units (uncrosslinked, middle of chain) → 2 D-Alanine + three disacharide linked murein units (pentapeptide crosslinked tetrapeptide (A2pm->D-ala) tetrapeptide corsslinked tetrapeptide (A2pm->D-ala)) (middle of chain)  (periplasm)
   Genes: SFxv_0085 or SFxv_0713 or SFxv_3725 or SFxv_0148

15. Murein D,D-carboxypeptidase (murein5px4px4p) (periplasm), EC 3.4.16.4
   H2O + three disacharide linked murein units (pentapeptide crosslinked tetrapeptide (A2pm->D-ala) tetrapeptide corsslinked tetrapeptide (A2pm->D-ala)) (middle of chain) → three disacharide linked murein units (tetrapeptide crosslinked tetrapeptide (A2pm->D-ala) & tetrapeptide corsslinked tetrapeptide (A2pm->D-ala)) (middle of chain) + D-Alanine  (periplasm)
   Genes: SFxv_0716 or SFxv_3535

Genes: SFxv_0085, SFxv_0713, SFxv_0148, SFxv_3725, SFxv_0716, SFxv_3535, SFxv_1223, SFxv_2820

Subsystem: Murein Biosynthesis